AGORA2 Escherichia coli FRIK1990: Ubiquinone and other terpenoid-quinone biosynthesis
Organism: Escherichia coli FRIK1990
28 reactions and 18 genes.

1. oxidoreductase, EC 1.14.13.-
   2-Octaprenyl-3-methyl-6-methoxy-1,4-benzoquinone + Nicotinamide adenine dinucleotide phosphate - reduced + O2 -> Water + Nicotinamide adenine dinucleotide phosphate + 2-Octaprenyl-3-methyl-5-hydroxy-6-methoxy-1,4-benzoquinone  (cytosol)
   Genes: 1005478.3.699_16.peg
   MetaNetX MNXR60025

2. 3-demethylubiquinone-9 3-o-methyltransferase, EC 2.1.1.64
   S-Adenosyl-L-methionine + 2-Octaprenyl-3-methyl-5-hydroxy-6-methoxy-1,4-benzoquinone <-> S-Adenosyl-L-homocysteine + Ubiquinone-8  (cytosol)
   Genes: 1005478.3.2848_11.peg or 1005478.3.2848_11.peg
   MetaNetX MNXR85363

3. S-adenosylmethione,2-demthylmenaquinone methyltransferase (menaquinone 7)
   S-Adenosyl-L-homocysteine + Menaquinol 7 + Nicotinamide adenine dinucleotide phosphate -> 2-Demethylmenaquinone 7 + S-Adenosyl-L-methionine + Nicotinamide adenine dinucleotide phosphate - reduced  (cytosol)
   MetaNetX MNXR93929

4. 1,4-dihydroxy-2-naphthoate polyprenyltransferase, EC 2.5.1.74
   2-Demethylmenaquinone 7 + Carbon dioxide + Nicotinamide adenine dinucleotide - reduced + Diphosphate -> 1,4-Dihydroxy-2-naphthoate + all-trans-Heptaprenyl diphosphate + Nicotinamide adenine dinucleotide  (cytosol)
   MetaNetX MNXR79883

5. 1,4-dihydroxy-2-naphthoate octaprenyltransferase (EC 2.5.1.74)
   1,4-Dihydroxy-2-naphthoate + Phytyl diphosphate <-> Carbon dioxide + Demethylphylloquinone + proton + Diphosphate  (cytosol)
   Genes: WP_001308187.1
   MetaNetX MNXR74896

6. 1,4-dihydroxy-2-naphthoate octaprenyltransferase
   1,4-Dihydroxy-2-naphthoate + all-trans-Octaprenyl diphosphate -> 2-Demethylmenaquinone 8 + Carbon dioxide + proton + Diphosphate  (cytosol)
   Genes: 1005478.3.4672.peg

7. S-adenosylmethione:2-demthylmenaquinone methyltransferase (menaquinone 8)
   2-Demethylmenaquinone 8 + S-Adenosyl-L-methionine <-> S-Adenosyl-L-homocysteine + proton + Menaquinone 8  (cytosol)
   Genes: 1005478.3.4569.peg
   MetaNetX MNXR68360

8. 1,4-dihydroxy-2-naphthoate octaprenyltransferase, EC 2.5.1.74
   1,4-Dihydroxy-2-naphthoate + proton + all-trans-Octaprenyl diphosphate -> 2-Demethylmenaquinol 8 + Carbon dioxide + Diphosphate  (cytosol)
   Genes: WP_001308187.1
   MetaNetX MNXR55224

9. S-adenosylmethione:2-demthylmenaquinole methyltransferase (menaquinone 8), EC 2.1.1.163
   2-Demethylmenaquinol 8 + S-Adenosyl-L-methionine -> S-Adenosyl-L-homocysteine + proton + Menaquinol 8  (cytosol)
   MetaNetX MNXR710

10. 3-Dimethylubiquinonol 3-methyltransferase, EC 2.1.1.64
   2-Octaprenyl-3-methyl-5-hydroxy-6-methoxy-1,4-benzoquinol + S-Adenosyl-L-methionine -> S-Adenosyl-L-homocysteine + proton + Ubiquinol-8  (cytosol)
   MetaNetX MNXR1632

11. 2-octaprenyl-6-hydroxyphenol methylase, EC 2.1.1.222, 2.1.1.64
   2-Octaprenyl-6-hydroxyphenol + S-Adenosyl-L-methionine -> 2-Octaprenyl-6-methoxyphenol + S-Adenosyl-L-homocysteine + proton  (cytosol)
   Genes: 1005478.3.2848_11.peg or 1005478.3.2848_11.peg
   MetaNetX MNXR3953

12. 2-octaprenyl-6-methoxyphenol hydroxylase, EC 1.14.13.-
   2-Octaprenyl-6-methoxyphenol + O2 -> 2-Octaprenyl-6-methoxy-1,4-benzoquinone + Water  (cytosol)
   Genes: 1005478.3.3580.peg
   MetaNetX MNXR80794

13. 2-octaprenyl-6-methoxyphenol hydroxylase (anaerobic), EC 1.14.13.-
   2-Octaprenyl-6-methoxyphenol + 2 ATP + 3 Water + Nicotinamide adenine dinucleotide -> 2-Octaprenyl-6-methoxy-1,4-benzoquinol + 2 ADP + 3 proton + Nicotinamide adenine dinucleotide - reduced + 2 hydrogenphosphate  (cytosol)

14. 2-Octaprenyl-6-methoxy-benzoquinol methylase, EC 2.1.1.201
   2-Octaprenyl-6-methoxy-1,4-benzoquinol + S-Adenosyl-L-methionine -> 2-Octaprenyl-3-methyl-6-methoxy- 1,4-benzoquinol + S-Adenosyl-L-homocysteine + proton  (cytosol)
   MetaNetX MNXR69584

15. 2-Octaprenyl-3-methyl-6-methoxy-1,4-benzoquinol hydroxylase (anaerobic), EC 1.14.13.-
   2-Octaprenyl-3-methyl-6-methoxy- 1,4-benzoquinol + 2 ATP + 3 Water + Nicotinamide adenine dinucleotide -> 2-Octaprenyl-3-methyl-5-hydroxy-6-methoxy-1,4-benzoquinol + 2 ADP + 3 proton + Nicotinamide adenine dinucleotide - reduced + 2 hydrogenphosphate  (cytosol)
   MetaNetX MNXR69587

16. Chorismate pyruvate lyase, EC 4.1.3.40
   chorismate -> 4-hydroxybenzoate + Pyruvate  (cytosol)
   Genes: 1005478.3.4783_1.peg
   MetaNetX MNXR1161

17. Hydroxybenzoate octaprenyltransferase, EC 2.5.1.39
   4-hydroxybenzoate + all-trans-Octaprenyl diphosphate -> 3-Octaprenyl-4-hydroxybenzoate + Diphosphate  (cytosol)
   Genes: 1005478.3.4784_4.peg
   MetaNetX MNXR55621

18. Octaprenyl-hydroxybenzoate decarboxylase, EC 4.1.1.-
   3-Octaprenyl-4-hydroxybenzoate + proton -> 2-Octaprenylphenol + Carbon dioxide  (cytosol)
   Genes: 1005478.3.4577_6.peg
   MetaNetX MNXR3978

19. 2-Octaprenylphenol hydroxylase (anaerobic)
   2-Octaprenylphenol + 2 ATP + 3 Water + Nicotinamide adenine dinucleotide -> 2-Octaprenyl-6-hydroxyphenol + 2 ADP + 3 proton + Nicotinamide adenine dinucleotide - reduced + 2 hydrogenphosphate  (cytosol)
   MetaNetX MNXR3981

20. 2 succinyl 6 hydroxy 2 4 cyclohexadiene 1 carboxylate synthase, EC 4.2.99.20, 2.2.1.9
   2-Oxoglutarate + proton + Isochorismate <-> 2-Succinyl-6-hydroxy-2,4-cyclohexadiene-1-carboxylate + Carbon dioxide + Pyruvate  (cytosol)
   MetaNetX MNXR27537

21. O-succinylbenzoate-CoA synthase, EC 4.2.1.-
   2-Succinyl-6-hydroxy-2,4-cyclohexadiene-1-carboxylate -> Water + o-Succinylbenzoate  (cytosol)
   Genes: 1005478.3.2882.peg
   MetaNetX MNXR4945

22. o-succinylbenzoate-CoA ligase, EC 6.2.1.26
   ATP + Coenzyme A + o-Succinylbenzoate -> AMP + Diphosphate + O-Succinylbenzoyl-CoA  (cytosol)
   Genes: 1005478.3.2881.peg
   MetaNetX MNXR4944

23. 1,4-dihydroxy-2-naphthoyl-CoA synthase
   proton + O-Succinylbenzoyl-CoA -> 1,4-Dihydroxy-2-naphthoyl-CoA + Water  (cytosol)
   Genes: ECFRIK1990_RS16320

24. 1,4-dihydroxy-2-naphthoyl-CoA hydrolase
   1,4-Dihydroxy-2-naphthoyl-CoA + Water -> Coenzyme A + 1,4-Dihydroxy-2-naphthoate + proton  (cytosol)
   Genes: 1005478.3.2191.peg

25. naphthoate synthase, EC 4.1.3.36
   O-Succinylbenzoyl-CoA -> Coenzyme A + 1,4-Dihydroxy-2-naphthoate  (cytosol)
   Genes: 1005478.3.2883.peg
   MetaNetX MNXR3857

26. isochorismate synthase, EC 5.4.99.6
   chorismate <-> Isochorismate  (cytosol)
   Genes: 1005478.3.625.peg or 1005478.3.2886.peg
   MetaNetX MNXR3070

27. 2-succinyl-5-enolpyruvyl-6-hydroxy-3-cyclohexene-1-carboxylic-acid synthase, EC 2.2.1.9
   2-Oxoglutarate + proton + Isochorismate -> 2-Succinyl-5-enolpyruvyl-6-hydroxy-3-cyclohexene-1-carboxylate + Carbon dioxide  (cytosol)
   Genes: 1005478.3.2885.peg
   MetaNetX MNXR57284

28. 2-succinyl-6-hydroxy-2,4-cyclohexadiene-1-carboxylate synthase, EC 4.2.99.20
   2-Succinyl-5-enolpyruvyl-6-hydroxy-3-cyclohexene-1-carboxylate -> 2-Succinyl-6-hydroxy-2,4-cyclohexadiene-1-carboxylate + Pyruvate  (cytosol)
   Genes: 1005478.3.2884.peg
   MetaNetX MNXR57288